iCY1106_github_orig (zoey-rw/soil_microbe_GEMs): Carbohydrate Metabolism:Starch and sucrose metabolism
Organism: an organism or community that the file does not name
17 reactions and 23 genes.

1. 1,3-beta-Glucan synthase, EC 2.4.1.34
   H+ + udpglucose => UDP C9H11N2O12P2 + 1,3-beta-d-glucan  (cytoplasm)
   Genes: (MA-162-168) or (MA-189-301)

2. glucan 1,3-beta-glucosidase, EC 3.2.1.58
   water + 1,3-beta-d-glucan => d-glucose  (extracellular)
   Genes: (MA-173-205) or (MA-055-248) or (MA-090-24)

3. Beta-glucosidase, EC 3.2.1.21
   water + cellobiose => 2 d-glucose  (cytoplasm)
   Genes: MA-162-149

4. glycogen debranching enzyme, EC 2.4.1.25
   maltotriose + maltose <=> d-glucose + maltotetraose  (cytoplasm)
   Genes: MA-090-489

5. starch phosphorylase, EC 2.4.1.1
   orthophosphate + maltotetraose => H+ + alpha-d-glucose 1-phosphate + maltotriose  (cytoplasm)
   Genes: MA-182-351

6. alpha,alpha-trehalose-phosphate synthase (UDP-forming), EC 2.4.1.15
   H+ + alpha-d-glucose 6-phosphate + udpglucose => UDP C9H11N2O12P2 + alpha,alpha'-trehalose 6-phosphate  (cytoplasm)
   Genes: (MA-072-137) or (MA-101-407) or (MA-213-282) or (MA-182-22) or (MA-334-332)

7. trehalose-phosphatase, EC 3.1.3.12
   H+ + water + alpha,alpha'-trehalose 6-phosphate <=> orthophosphate + alpha,alpha-trehalose  (cytoplasm)
   Genes: (MA-101-407) or (MA-182-22) or (MA-213-282) or (MA-334-332)

8. Neutral trehalase, EC 3.2.1.28
   water + alpha,alpha-trehalose => 2 d-glucose  (cytoplasm)
   Genes: (MA-101-283) or (MA-139-210)

9. UDP-glucuronate decarboxylase, EC 4.1.1.35
   H+ + udp-d-glucuronate => carbon dioxide + UDP-D-xylose  (cytoplasm)
   Genes: MA-067-330

10. glycogen synthase (ADPGlc), EC 2.4.1.21
   ADP-glucose => adenosine 5'-diphosphate + Glycogen  (cytoplasm)
   Genes: MA-120-440

11. Glycogen phosphorylase, EC 2.4.1.1
   orthophosphate + Glycogen => H+ + alpha-d-glucose 1-phosphate  (cytoplasm)
   Genes: MA-182-351

12. Glycogen synthase, EC 2.4.1.11
   H+ + udpglucose => UDP C9H11N2O12P2 + Glycogen  (cytoplasm)
   Genes: (MA-111-82) or (MA-101-398)

13. alpha-amylase, EC 3.2.1.1
   starch(n) => Dextrin + starch(n-1)  (cytoplasm)
   Genes: MA-055-165

14. Dextrin 6-alpha-D-glucanohydrolase, EC 3.2.1.3, 3.2.1.10
   4 water + Dextrin => 4 d-glucose  (cytoplasm)

15. glycogen debranching enzyme, EC 3.2.1.33
   water + starch(n) => d-glucose + 7 1,4-alpha-d-glucan  (cytoplasm)
   Genes: MA-090-489

16. 1,4-alpha-glucan branching enzyme, EC 2.4.1.18
   1,4-alpha-d-glucan => Glycogen  (cytoplasm)
   Genes: (MA-213-162) or (MA-334-410)

17. Glycogen synthase, EC 2.4.1.11
   H+ + udpglucose => UDP C9H11N2O12P2 + 1,4-alpha-d-glucan  (cytoplasm)
   Genes: (MA-111-82) or (MA-120-580)

Genes: MA-162-168, MA-189-301, MA-173-205, MA-055-248, MA-090-24, MA-162-149, MA-072-137, MA-101-407, MA-213-282, MA-182-22, MA-334-332, MA-101-283, MA-139-210, MA-067-330, MA-120-440, MA-213-162, MA-334-410, MA-182-351, MA-111-82, MA-101-398, MA-055-165, MA-090-489, MA-120-580